Pathway: Carbon metabolism - Nitrosomonas sp. Is79A3
KEGG pathway nii01200
Organism: Nitrosomonas sp. Is79A3 (Prokaryotes > Bacteria > Betaproteobacteria > Nitrosomonas)
Projected from a reference pathway through KEGG orthologs, so not all of it need apply to this organism.
Only part of this genome's gene assignments is listed here.
Class: Pathway map

[Glycolysis (Embden-Meyerhof pathway), glucose => pyruvate (module M00001, complete in this genome)]
1. alpha-D-Glucose => alpha-D-Glucose 6-phosphate. ATP + alpha-D-Glucose <=> ADP + alpha-D-Glucose 6-phosphate (R01786, EC 2.7.1.2). Catalysed by glucokinase: Nit79A3_3013. Alternatively: Polyphosphate + alpha-D-Glucose <=> Polyphosphate + alpha-D-Glucose 6-phosphate (R02189, EC 2.7.1.63). Catalysed by polyphosphate glucokinase: Nit79A3_2506.
2. alpha-D-Glucose 6-phosphate <=> D-Fructose 6-phosphate (R13199, EC 5.3.1.9). Catalysed by glucose-6-phosphate isomerase: Nit79A3_3044.
3. D-Fructose 6-phosphate => D-Fructose 1,6-bisphosphate. ATP + D-Fructose 6-phosphate <=> ADP + D-Fructose 1,6-bisphosphate (R00756, EC 2.7.1.11). Catalysed by ATP-dependent phosphofructokinase / diphosphate-dependent phosphofructokinase: Nit79A3_0235.
4. D-Fructose 1,6-bisphosphate <=> Glycerone phosphate + D-Glyceraldehyde 3-phosphate (R01068, EC 4.1.2.13). Catalysed by fructose-bisphosphate aldolase, class II: Nit79A3_0459, Nit79A3_3239; fructose-bisphosphate aldolase, class I: Nit79A3_2202.
5. Glycerone phosphate <=> D-Glyceraldehyde 3-phosphate. D-Glyceraldehyde 3-phosphate <=> Glycerone phosphate (R01015, EC 5.3.1.1). Catalysed by triosephosphate isomerase (TIM): Nit79A3_2935.
6. D-Glyceraldehyde 3-phosphate <=> 3-Phospho-D-glyceroyl phosphate. D-Glyceraldehyde 3-phosphate + Orthophosphate + NAD+ <=> 3-Phospho-D-glyceroyl phosphate + NADH + H+ (R01061, EC 1.2.1.12, 1.2.1.59). Catalysed by glyceraldehyde 3-phosphate dehydrogenase (phosphorylating): Nit79A3_0456; glyceraldehyde-3-phosphate dehydrogenase (NAD(P)+) (phosphorylating): Nit79A3_0299. Alternatively: D-Glyceraldehyde 3-phosphate + Orthophosphate + NADP+ <=> 3-Phospho-D-glyceroyl phosphate + NADPH + H+ (R01063, EC 1.2.1.59). Catalysed by glyceraldehyde-3-phosphate dehydrogenase (NAD(P)+) (phosphorylating): Nit79A3_0299.
7. 3-Phospho-D-glyceroyl phosphate <=> 3-Phospho-D-glycerate. ATP + 3-Phospho-D-glycerate <=> ADP + 3-Phospho-D-glyceroyl phosphate (R01512, EC 2.7.2.3). Catalysed by phosphoglycerate kinase: Nit79A3_0457.
8. 3-Phospho-D-glycerate <=> 2-Phospho-D-glycerate. 2-Phospho-D-glycerate <=> 3-Phospho-D-glycerate (R01518, EC 5.4.2.11). Catalysed by 2,3-bisphosphoglycerate-dependent phosphoglycerate mutase: Nit79A3_0643, Nit79A3_3512.
9. 2-Phospho-D-glycerate <=> Phosphoenolpyruvate. 2-Phospho-D-glycerate <=> Phosphoenolpyruvate + H2O (R00658, EC 4.2.1.11). Catalysed by enolase 1/2/3: Nit79A3_2094.
10. Phosphoenolpyruvate => Pyruvate. ATP + Pyruvate <=> ADP + Phosphoenolpyruvate (R00200, EC 2.7.1.40). Catalysed by pyruvate kinase: Nit79A3_0458, Nit79A3_1124.

[Pentose phosphate pathway (Pentose phosphate cycle) (module M00004, complete in this genome)]
1. beta-D-Glucose 6-phosphate => D-Glucono-1,5-lactone 6-phosphate. beta-D-Glucose 6-phosphate + NADP+ <=> D-Glucono-1,5-lactone 6-phosphate + NADPH + H+ (R02736, EC 1.1.1.363, 1.1.1.49). Catalysed by glucose-6-phosphate 1-dehydrogenase: Nit79A3_0030, Nit79A3_2507. Alternatively: beta-D-Glucose 6-phosphate + NAD+ <=> D-Glucono-1,5-lactone 6-phosphate + NADH + H+ (R10907, EC 1.1.1.363). Catalysed by glucose-6-phosphate 1-dehydrogenase: Nit79A3_0030, Nit79A3_2507.
2. D-Glucono-1,5-lactone 6-phosphate => 6-Phospho-D-gluconate. D-Glucono-1,5-lactone 6-phosphate + H2O <=> 6-Phospho-D-gluconate (R02035, EC 3.1.1.31). Catalysed by 6-phosphogluconolactonase: Nit79A3_0547.
3. 6-Phospho-D-gluconate => D-Ribulose 5-phosphate. 6-Phospho-D-gluconate + NADP+ <=> D-Ribulose 5-phosphate + CO2 + NADPH + H+ (R01528, EC 1.1.1.44). Catalysed by 6-phosphogluconate dehydrogenase: Nit79A3_0029, Nit79A3_2508. Alternatively: 6-Phospho-D-gluconate + NAD+ <=> D-Ribulose 5-phosphate + CO2 + NADH + H+ (R10221, EC 1.1.1.343). Catalysed by 6-phosphogluconate dehydrogenase: Nit79A3_0029, Nit79A3_2508.
4. D-Ribulose 5-phosphate <=> D-Xylulose 5-phosphate (R01529, EC 5.1.3.1). Catalysed by ribulose-phosphate 3-epimerase: Nit79A3_1697.
5. From the product of step 3: D-Ribulose 5-phosphate <=> D-Ribose 5-phosphate. D-Ribose 5-phosphate <=> D-Ribulose 5-phosphate (R01056, EC 5.3.1.6). Catalysed by ribose 5-phosphate isomerase A: Nit79A3_0176.
6. D-Ribose 5-phosphate + D-Xylulose 5-phosphate <=> Sedoheptulose 7-phosphate + D-Glyceraldehyde 3-phosphate. Sedoheptulose 7-phosphate + D-Glyceraldehyde 3-phosphate <=> D-Ribose 5-phosphate + D-Xylulose 5-phosphate (R01641, EC 2.2.1.1). Catalysed by transketolase: Nit79A3_0455, Nit79A3_2505.
7. Sedoheptulose 7-phosphate + D-Glyceraldehyde 3-phosphate <=> D-Erythrose 4-phosphate + D-Fructose 6-phosphate (R08575, EC 2.2.1.2). Catalysed by transaldolase: Nit79A3_0027.
8. D-Erythrose 4-phosphate + D-Xylulose 5-phosphate <=> D-Fructose 6-phosphate + D-Glyceraldehyde 3-phosphate. D-Fructose 6-phosphate + D-Glyceraldehyde 3-phosphate <=> D-Erythrose 4-phosphate + D-Xylulose 5-phosphate (R01067, EC 2.2.1.1). Catalysed by transketolase: Nit79A3_0455, Nit79A3_2505.
9. D-Fructose 6-phosphate <=> alpha-D-Glucose 6-phosphate. Reaction R13199 (Nit79A3_3044), as in step 2 of module M00001.
10. alpha-D-Glucose 6-phosphate <=> beta-D-Glucose 6-phosphate (R02739, EC 5.3.1.9). Catalysed by glucose-6-phosphate isomerase: Nit79A3_3044.

[Formaldehyde assimilation, serine pathway (module M00346, complete in this genome)]
1. Glycine => L-Serine. 5,10-Methylenetetrahydrofolate + Glycine + H2O <=> Tetrahydrofolate + L-Serine (R00945, EC 2.1.2.1). Catalysed by glycine hydroxymethyltransferase: Nit79A3_0161.
2. L-Serine => Hydroxypyruvate. L-Serine + Glyoxylate <=> Hydroxypyruvate + Glycine (R00588, EC 2.6.1.45). Catalysed by alanine-glyoxylate transaminase / serine-glyoxylate transaminase / serine-pyruvate transaminase: Nit79A3_0673.
3. Hydroxypyruvate => D-Glycerate. D-Glycerate + NAD+ <=> Hydroxypyruvate + NADH + H+ (R01388, EC 1.1.1.29). Catalysed by glycerate dehydrogenase: Nit79A3_3091.
4. D-Glycerate => 2-Phospho-D-glycerate. D-Glycerate + ATP <=> 2-Phospho-D-glycerate + ADP (R08572, EC 2.7.1.165). Catalysed by glycerate 2-kinase: Nit79A3_3175.
5. 2-Phospho-D-glycerate <=> Phosphoenolpyruvate. Reaction R00658 (Nit79A3_2094), as in step 9 of module M00001.
6. Phosphoenolpyruvate => Oxaloacetate. Orthophosphate + Oxaloacetate <=> H2O + Phosphoenolpyruvate + CO2 (R00345, EC 4.1.1.31). Catalysed by phosphoenolpyruvate carboxylase: Nit79A3_0126.
7. Oxaloacetate <=> (S)-Malate. (S)-Malate + NAD+ <=> Oxaloacetate + NADH + H+ (R00342, EC 1.1.1.37). Catalysed by malate dehydrogenase: Nit79A3_1154.
8. (S)-Malate => L-Malyl-CoA. ATP + (S)-Malate + CoA <=> ADP + Orthophosphate + L-Malyl-CoA (R01256, EC 6.2.1.9). Catalysed by malate-CoA ligase subunit alpha: Nit79A3_0105; malate-CoA ligase subunit beta: Nit79A3_0104.
9. L-Malyl-CoA <=> Glyoxylate. L-Malyl-CoA <=> Acetyl-CoA + Glyoxylate (R00473, EC 4.1.3.24). Catalysed by malyl-CoA/(S)-citramalyl-CoA lyase: Nit79A3_0103.
10. Glyoxylate => Glycine. Reaction R00588 (Nit79A3_0673), as in step 2 of module M00346.

[Citrate cycle, second carbon oxidation, 2-oxoglutarate => oxaloacetate (module M00011, complete in this genome)]
1. 2-Oxoglutarate + Enzyme N6-(lipoyl)lysine => [Dihydrolipoyllysine-residue succinyltransferase] S-succinyldihydrolipoyllysine. 2-Oxoglutarate + Thiamin diphosphate <=> 3-Carboxy-1-hydroxypropyl-ThPP + CO2 (R00621, EC 1.2.4.2). Catalysed by 2-oxoglutarate dehydrogenase E1 component: Nit79A3_0848. Then: 3-Carboxy-1-hydroxypropyl-ThPP + Enzyme N6-(lipoyl)lysine <=> [Dihydrolipoyllysine-residue succinyltransferase] S-succinyldihydrolipoyllysine + Thiamin diphosphate (R03316, EC 1.2.4.2). Catalysed by 2-oxoglutarate dehydrogenase E1 component: Nit79A3_0848. Alternatively: 2-Oxoglutarate + Enzyme N6-(lipoyl)lysine <=> [Dihydrolipoyllysine-residue succinyltransferase] S-succinyldihydrolipoyllysine + CO2 (R01700, EC 1.2.4.2). Catalysed by 2-oxoglutarate dehydrogenase E1 component: Nit79A3_0848.
2. [Dihydrolipoyllysine-residue succinyltransferase] S-succinyldihydrolipoyllysine => Succinyl-CoA + Enzyme N6-(dihydrolipoyl)lysine. Succinyl-CoA + Enzyme N6-(dihydrolipoyl)lysine <=> CoA + [Dihydrolipoyllysine-residue succinyltransferase] S-succinyldihydrolipoyllysine (R02570, EC 2.3.1.61). Catalysed by 2-oxoglutarate dehydrogenase E2 component (dihydrolipoamide succinyltransferase): Nit79A3_0849.
3. Enzyme N6-(dihydrolipoyl)lysine => Enzyme N6-(lipoyl)lysine. Enzyme N6-(dihydrolipoyl)lysine + NAD+ <=> Enzyme N6-(lipoyl)lysine + NADH + H+ (R07618, EC 1.8.1.4). Catalysed by dihydrolipoyl dehydrogenase: Nit79A3_1949, Nit79A3_3046, Nit79A3_3071.
4. Succinyl-CoA <=> Succinate. ATP + Succinate + CoA <=> ADP + Orthophosphate + Succinyl-CoA (R00405, EC 6.2.1.5). Catalysed by succinyl-CoA synthetase alpha subunit: Nit79A3_1688; succinyl-CoA synthetase beta subunit: Nit79A3_1687.
5. Succinate <=> Fumarate. Quinone + Succinate <=> Hydroquinone + Fumarate (R02164, EC 1.3.5.1). Catalysed by succinate dehydrogenase flavoprotein subunit: Nit79A3_2533; succinate dehydrogenase iron-sulfur subunit: Nit79A3_0845.
6. Fumarate <=> (S)-Malate. (S)-Malate <=> Fumarate + H2O (R01082, EC 4.2.1.2). Catalysed by fumarate hydratase, class II: Nit79A3_2114.
7. (S)-Malate <=> Oxaloacetate. Reaction R00342 (Nit79A3_1154), as in step 7 of module M00346.

[Glycine cleavage system (module M00621, complete in this genome)]
1. Glycine + Lipoylprotein <=> [Protein]-S8-aminomethyldihydrolipoyllysine + CO2 (R03425, EC 1.4.4.2). Catalysed by glycine cleavage system P protein (glycine dehydrogenase) subunit 1: Nit79A3_1224; glycine cleavage system P protein (glycine dehydrogenase) subunit 2: Nit79A3_1226.
2. [Protein]-S8-aminomethyldihydrolipoyllysine + Tetrahydrofolate <=> Dihydrolipoylprotein + 5,10-Methylenetetrahydrofolate + Ammonia (R04125, EC 2.1.2.10). Catalysed by glycine cleavage system T protein (aminomethyltransferase): Nit79A3_1222.
3. Dihydrolipoylprotein => Lipoylprotein. Dihydrolipoylprotein + NAD+ <=> Lipoylprotein + NADH + H+ (R03815, EC 1.8.1.4). Catalysed by dihydrolipoyl dehydrogenase: Nit79A3_1949, Nit79A3_3046, Nit79A3_3071.
4. From the substrate of step 2: Glycine + Tetrahydrofolate => Ammonia + 5,10-Methylenetetrahydrofolate. Glycine + Tetrahydrofolate + NAD+ <=> 5,10-Methylenetetrahydrofolate + Ammonia + CO2 + NADH + H+ (R01221, EC 1.4.1.27). Catalysed by glycine cleavage system P protein (glycine dehydrogenase) subunit 1: Nit79A3_1224; glycine cleavage system P protein (glycine dehydrogenase) subunit 2: Nit79A3_1226; dihydrolipoyl dehydrogenase: Nit79A3_1949, Nit79A3_3046, Nit79A3_3071; glycine cleavage system T protein (aminomethyltransferase): Nit79A3_1222.

[Serine biosynthesis, glycerate-3P => serine (module M00020, complete in this genome)]
1. 3-Phospho-D-glycerate => 3-Phosphonooxypyruvate. 3-Phospho-D-glycerate + NAD+ <=> 3-Phosphonooxypyruvate + NADH + H+ (R01513, EC 1.1.1.95). Catalysed by D-3-phosphoglycerate dehydrogenase / 2-oxoglutarate reductase: Nit79A3_0550, Nit79A3_2833.
2. 3-Phosphonooxypyruvate => O-Phospho-L-serine. O-Phospho-L-serine + 2-Oxoglutarate <=> 3-Phosphonooxypyruvate + L-Glutamate (R04173, EC 2.6.1.52). Catalysed by phosphoserine aminotransferase: Nit79A3_2832.
3. O-Phospho-L-serine => L-Serine. O-Phospho-L-serine + H2O <=> L-Serine + Orthophosphate (R00582, EC 3.1.3.3). Catalysed by phosphoserine phosphatase: Nit79A3_2032.

[Citrate cycle, first carbon oxidation, oxaloacetate => 2-oxoglutarate (module M00010, complete in this genome)]
1. Oxaloacetate + Acetyl-CoA <=> Citrate. Citrate + CoA <=> Acetyl-CoA + H2O + Oxaloacetate (R00351, EC 2.3.3.1). Catalysed by citrate synthase: Nit79A3_0847.
2. Citrate => Isocitrate. Citrate <=> cis-Aconitate + H2O (R01325, EC 4.2.1.3). Catalysed by aconitate hydratase: Nit79A3_1347. Then: Isocitrate <=> cis-Aconitate + H2O (R01900, EC 4.2.1.3). Catalysed by aconitate hydratase: Nit79A3_1347. Alternatively: Citrate <=> Isocitrate (R01324, EC 4.2.1.3). Catalysed by aconitate hydratase: Nit79A3_1347.
3. Isocitrate => 2-Oxoglutarate. Isocitrate + NADP+ <=> Oxalosuccinate + NADPH + H+ (R01899, EC 1.1.1.42). Catalysed by isocitrate dehydrogenase: Nit79A3_0151. Then: Oxalosuccinate <=> 2-Oxoglutarate + CO2 (R00268, EC 1.1.1.42). Catalysed by isocitrate dehydrogenase: Nit79A3_0151. Alternatively: Isocitrate + NADP+ <=> 2-Oxoglutarate + CO2 + NADPH + H+ (R00267, EC 1.1.1.42). Catalysed by isocitrate dehydrogenase: Nit79A3_0151.

[Cysteine biosynthesis, serine => cysteine (module M00021, complete in this genome)]
1. L-Serine => O-Acetyl-L-serine. L-Serine + Acetyl-CoA <=> O-Acetyl-L-serine + CoA (R00586, EC 2.3.1.30). Catalysed by serine O-acetyltransferase: Nit79A3_3396.
2. O-Acetyl-L-serine + Hydrogen sulfide => L-Cysteine. O-Acetyl-L-serine + Hydrogen sulfide <=> L-Cysteine + Acetate (R00897, EC 2.5.1.47). Catalysed by cysteine synthase: Nit79A3_3397.

[Reductive pentose phosphate cycle (Calvin cycle) (module M00165, partly present)]
1. CO2 + D-Ribulose 1,5-bisphosphate => 3-Phospho-D-glycerate. D-Ribulose 1,5-bisphosphate + CO2 + H2O <=> 2 3-Phospho-D-glycerate (R00024, EC 4.1.1.39). Catalysed by ribulose-bisphosphate carboxylase large chain: Nit79A3_1255, Nit79A3_3235; ribulose-bisphosphate carboxylase small chain: Nit79A3_1254, Nit79A3_3236.
2. 3-Phospho-D-glycerate <=> 3-Phospho-D-glyceroyl phosphate. Reaction R01512 (Nit79A3_0457), as in step 7 of module M00001.
3. 3-Phospho-D-glyceroyl phosphate <=> D-Glyceraldehyde 3-phosphate. Reaction R01061 (Nit79A3_0456, Nit79A3_0299), as in step 6 of module M00001. Alternatively: Reaction R01063 (Nit79A3_0299), as in step 6 of module M00001.
4. D-Glyceraldehyde 3-phosphate <=> Glycerone phosphate. Reaction R01015 (Nit79A3_2935), as in step 5 of module M00001.
5. D-Glyceraldehyde 3-phosphate + Glycerone phosphate <=> D-Fructose 1,6-bisphosphate. Reaction R01068 (Nit79A3_0459, Nit79A3_3239, Nit79A3_2202), as in step 4 of module M00001.
6. D-Fructose 1,6-bisphosphate => D-Fructose 6-phosphate. Reaction R00762.
7. D-Fructose 6-phosphate + D-Glyceraldehyde 3-phosphate <=> D-Erythrose 4-phosphate + D-Xylulose 5-phosphate. Reaction R01067 (Nit79A3_0455, Nit79A3_2505), as in step 8 of module M00004.
8. D-Erythrose 4-phosphate + Glycerone phosphate => Sedoheptulose 1,7-bisphosphate. Sedoheptulose 1,7-bisphosphate <=> Glycerone phosphate + D-Erythrose 4-phosphate (R01829, EC 4.1.2.13). Catalysed by fructose-bisphosphate aldolase, class II: Nit79A3_0459, Nit79A3_3239; fructose-bisphosphate aldolase, class I: Nit79A3_2202.
9. From the product of step 7: D-Erythrose 4-phosphate + D-Fructose 6-phosphate <=> Sedoheptulose 7-phosphate + D-Glyceraldehyde 3-phosphate. Reaction R08575 (Nit79A3_0027), as in step 7 of module M00004.
10. From the product of step 8: Sedoheptulose 1,7-bisphosphate => Sedoheptulose 7-phosphate. Reaction R01845.
11. Sedoheptulose 7-phosphate + D-Glyceraldehyde 3-phosphate <=> D-Ribose 5-phosphate + D-Xylulose 5-phosphate. Reaction R01641 (Nit79A3_0455, Nit79A3_2505), as in step 6 of module M00004.
12. D-Ribose 5-phosphate <=> D-Ribulose 5-phosphate. Reaction R01056 (Nit79A3_0176), as in step 5 of module M00004.
13. From the product of step 11: D-Xylulose 5-phosphate <=> D-Ribulose 5-phosphate. Reaction R01529 (Nit79A3_1697), as in step 4 of module M00004.
14. D-Ribulose 5-phosphate => D-Ribulose 1,5-bisphosphate. ATP + D-Ribulose 5-phosphate <=> ADP + D-Ribulose 1,5-bisphosphate (R01523, EC 2.7.1.19). Catalysed by phosphoribulokinase: Nit79A3_1303.

[Reductive citrate cycle (Arnon-Buchanan cycle) (module M00173, partly present)]
1. Acetyl-CoA <=> Pyruvate. Reaction R01196 or R10866.
2. Pyruvate => Phosphoenolpyruvate. ATP + Pyruvate + H2O <=> AMP + Phosphoenolpyruvate + Orthophosphate (R00199, EC 2.7.9.2). Catalysed by pyruvate, water dikinase: Nit79A3_3233.
3. Phosphoenolpyruvate => Oxaloacetate. Reaction R00345 (Nit79A3_0126), as in step 6 of module M00346.
Alternative to steps 2-3: Pyruvate => Oxaloacetate. ATP + Pyruvate + HCO3- <=> ADP + Orthophosphate + Oxaloacetate (R00344, EC 6.4.1.1). Catalysed by pyruvate carboxylase subunit A: Nit79A3_0624; pyruvate carboxylase subunit B: Nit79A3_0623.
4. Oxaloacetate <=> (S)-Malate. Reaction R00342 (Nit79A3_1154), as in step 7 of module M00346.
5. (S)-Malate <=> Fumarate. Reaction R01082 (Nit79A3_2114), as in step 6 of module M00011.
6. Fumarate <=> Succinate. Reaction R02164 (Nit79A3_2533, Nit79A3_0845), as in step 5 of module M00011.
7. Succinate <=> Succinyl-CoA. Reaction R00405 (Nit79A3_1688, Nit79A3_1687), as in step 4 of module M00011.
8. Succinyl-CoA <=> 2-Oxoglutarate. Reaction R01197.
9. 2-Oxoglutarate <=> Isocitrate. Reaction R00267 (Nit79A3_0151), as in step 3 of module M00010.
10. Isocitrate => cis-Aconitate. Reaction R01900 (Nit79A3_1347), as in step 2 of module M00010.
11. cis-Aconitate => Citrate. Reaction R01325 (Nit79A3_1347), as in step 2 of module M00010.
12. Citrate => (3S)-Citryl-CoA. Reaction R01322.
13. (3S)-Citryl-CoA => Oxaloacetate + Acetyl-CoA. Reaction R00354.

[Further reactions]
Acetyl-CoA => Malonyl-CoA. ATP + Acetyl-CoA + HCO3- <=> ADP + Orthophosphate + Malonyl-CoA (R00742, EC 6.4.1.2). Catalysed by acetyl-CoA carboxylase, biotin carboxylase subunit: Nit79A3_2735; acetyl-CoA carboxylase carboxyl transferase subunit alpha: Nit79A3_0599; acetyl-CoA carboxylase carboxyl transferase subunit beta: Nit79A3_2468.
Propanoyl-CoA <=> L-erythro-3-Methylmalyl-CoA. Propanoyl-CoA + Glyoxylate <=> L-erythro-3-Methylmalyl-CoA (R00934, EC 4.1.3.24). Catalysed by malyl-CoA/(S)-citramalyl-CoA lyase: Nit79A3_0103.
(3S)-Citramalyl-CoA <=> Acetyl-CoA + Pyruvate (R00237, EC 4.1.3.25). Catalysed by malyl-CoA/(S)-citramalyl-CoA lyase: Nit79A3_0103.
(S)-3-Hydroxybutanoyl-CoA <=> Acetoacetyl-CoA. (S)-3-Hydroxybutanoyl-CoA + NAD+ <=> Acetoacetyl-CoA + NADH + H+ (R01975, EC 1.1.1.35). Catalysed by 3-hydroxyacyl-CoA dehydrogenase: Nit79A3_2981.
Acetoacetyl-CoA <=> Acetyl-CoA. 2 Acetyl-CoA <=> CoA + Acetoacetyl-CoA (R00238, EC 2.3.1.9). Catalysed by acetyl-CoA C-acetyltransferase: Nit79A3_0365.
D-Ribulose 1,5-bisphosphate => 2-Phosphoglycolate + 3-Phospho-D-glycerate. D-Ribulose 1,5-bisphosphate + Oxygen <=> 3-Phospho-D-glycerate + 2-Phosphoglycolate (R03140, EC 4.1.1.39). Catalysed by ribulose-bisphosphate carboxylase large chain: Nit79A3_1255, Nit79A3_3235; ribulose-bisphosphate carboxylase small chain: Nit79A3_1254, Nit79A3_3236.
Glyoxylate + L-Glutamate => 2-Oxoglutarate + Glycine. Glycine + 2-Oxoglutarate <=> Glyoxylate + L-Glutamate (R00372, EC 2.6.1.44). Catalysed by alanine-glyoxylate transaminase / serine-glyoxylate transaminase / serine-pyruvate transaminase: Nit79A3_0673.
Glyoxylate => Glycine. L-Alanine + Glyoxylate <=> Pyruvate + Glycine (R00369, EC 2.6.1.44). Catalysed by alanine-glyoxylate transaminase / serine-glyoxylate transaminase / serine-pyruvate transaminase: Nit79A3_0673.
Acetate <=> Acetyl phosphate. ATP + Acetate <=> ADP + Acetyl phosphate (R00315, EC 2.7.2.1). Catalysed by acetate kinase: Nit79A3_0035.
Acetate => Acetyl-CoA. ATP + Acetate + CoA <=> AMP + Diphosphate + Acetyl-CoA (R00235, EC 6.2.1.1). Catalysed by acetyl-CoA synthetase: Nit79A3_2074.
10-Formyltetrahydrofolate => 5,10-Methenyltetrahydrofolate. 5,10-Methenyltetrahydrofolate + H2O <=> 10-Formyltetrahydrofolate + H+ (R01655, EC 3.5.4.9). Catalysed by methylenetetrahydrofolate dehydrogenase (NADP+) / methenyltetrahydrofolate cyclohydrolase: Nit79A3_1908.
5,10-Methenyltetrahydrofolate => 5,10-Methylenetetrahydrofolate. 5,10-Methylenetetrahydrofolate + NADP+ <=> 5,10-Methenyltetrahydrofolate + NADPH (R01220, EC 1.5.1.5). Catalysed by methylenetetrahydrofolate dehydrogenase (NADP+) / methenyltetrahydrofolate cyclohydrolase: Nit79A3_1908.
5,10-Methylenetetrahydrofolate => 5-Methyltetrahydrofolate. 5-Methyltetrahydrofolate + NAD+ <=> 5,10-Methylenetetrahydrofolate + NADH + H+ (R07168, EC 1.5.1.54). Catalysed by methylenetetrahydrofolate reductase (NADH): Nit79A3_1910.
(S)-Malate <=> Pyruvate + CO2. (S)-Malate + NADP+ <=> Pyruvate + CO2 + NADPH + H+ (R00216, EC 1.1.1.40). Catalysed by malate dehydrogenase (oxaloacetate-decarboxylating)(NADP+): Nit79A3_2031.
Methane => Methanol. Methane + Hydroquinone + Oxygen <=> Methanol + Quinone + H2O (R09518, EC 1.14.18.3). Catalysed by methane monooxygenase subunit A: Nit79A3_0472, Nit79A3_1080, Nit79A3_2885; methane/ammonia monooxygenase subunit B: Nit79A3_0473, Nit79A3_1081, Nit79A3_2884; methane/ammonia monooxygenase subunit C: Nit79A3_0471, Nit79A3_1079, Nit79A3_1233, Nit79A3_1595, Nit79A3_2886.
D-Ribose 5-phosphate <=> 5-Phospho-alpha-D-ribose 1-diphosphate. ATP + D-Ribose 5-phosphate <=> AMP + 5-Phospho-alpha-D-ribose 1-diphosphate (R01049, EC 2.7.6.1). Catalysed by ribose-phosphate pyrophosphokinase: Nit79A3_3454.
(Z)-But-2-ene-1,2,3-tricarboxylate <=> (2S,3R)-3-Hydroxybutane-1,2,3-tricarboxylate. (2S,3R)-3-Hydroxybutane-1,2,3-tricarboxylate <=> (Z)-But-2-ene-1,2,3-tricarboxylate + H2O (R04425, EC 4.2.1.99). Catalysed by aconitate hydratase A / 2-methylisocitrate dehydratase: Nit79A3_1347.
Pyruvate => Acetyl-CoA. Pyruvate + CoA + NAD+ <=> Acetyl-CoA + CO2 + NADH + H+ (R00209, EC 1.2.1.104). Catalysed by pyruvate dehydrogenase E1 component: Nit79A3_1907; dihydrolipoyl dehydrogenase: Nit79A3_1949, Nit79A3_3046, Nit79A3_3071; pyruvate dehydrogenase E2 component (dihydrolipoyllysine-residue acetyltransferase): Nit79A3_1906.
2-Oxoglutarate => Succinyl-CoA. 2-Oxoglutarate + CoA + NAD+ <=> Succinyl-CoA + CO2 + NADH + H+ (R08549, EC 1.2.1.105). Catalysed by 2-oxoglutarate dehydrogenase E1 component: Nit79A3_0848; dihydrolipoyl dehydrogenase: Nit79A3_1949, Nit79A3_3046, Nit79A3_3071; 2-oxoglutarate dehydrogenase E2 component (dihydrolipoamide succinyltransferase): Nit79A3_0849.
alpha-D-Glucose 6-phosphate <=> beta-D-Fructose 6-phosphate (R02740, EC 5.3.1.9). Catalysed by glucose-6-phosphate isomerase: Nit79A3_3044.
L-Serine => Ammonia + Pyruvate. L-Serine <=> Pyruvate + Ammonia (R00220, EC 4.3.1.17, 4.3.1.19). Catalysed by L-serine dehydratase: Nit79A3_0662; threonine dehydratase: Nit79A3_3243.
Formaldehyde => Formate. S-Formylglutathione + H2O <=> Formate + Glutathione (R00527, EC 3.1.2.12). Catalysed by S-formylglutathione hydrolase: Nit79A3_1713.
Formaldehyde => Formate. S-(Hydroxymethyl)glutathione + NAD+ <=> S-Formylglutathione + NADH + H+ (R06983, EC 1.1.1.284). Catalysed by S-(hydroxymethyl)glutathione dehydrogenase / alcohol dehydrogenase: Nit79A3_1714.

[Modules complete in this genome]
Serine biosynthesis, glycerate-3P => serine (M00020)
Cysteine biosynthesis, serine => cysteine (M00021)
Formaldehyde assimilation, serine pathway (M00346)
Citrate cycle, first carbon oxidation, oxaloacetate => 2-oxoglutarate (M00010)
Citrate cycle, second carbon oxidation, 2-oxoglutarate => oxaloacetate (M00011)
Glycolysis, core module involving three-carbon compounds (M00002)
Pentose phosphate pathway (Pentose phosphate cycle) (M00004)
PRPP biosynthesis, ribose-5P => PRPP (M00005)
Pentose phosphate pathway, oxidative phase, glucose-6P => ribulose-5P (M00006)
Glycolysis (Embden-Meyerhof pathway), glucose => pyruvate (M00001)
Pentose phosphate pathway, non-oxidative phase, fructose-6P => ribose-5P (M00007)
Glycine cleavage system (M00621)
CAM (Crassulacean acid metabolism), dark (M00168)
Pyruvate oxidation, pyruvate => acetyl-CoA (M00307)
